One subsystem of 65058.66 (emmamglass/PATHGENN), a genome-scale metabolic model of Corynebacterium ulcerans: 3 reactions and 5 genes.
The model file names no subsystems; reactions are grouped by the subsystem or pathway that their identifiers have in BiGG, VMH, KEGG or MetaCyc, so a group may be only a fragment of its pathway.
Gene identifiers with a prefix, such as sro:Sros_5281, appear to be sequence matches in KEGG and can belong to other species.

- 3-oxoadipate-enol-lactone + H2O <=> 3-Oxoadipate + H+ in the cytosol. 4-Carboxymethylbut-3-en-4-olide enol-lactonohydrolase (EC 3.1.1.24), encoded by sro:Sros_5281 or scya:EJ357_45250.
- 4-Carboxy-4-hydroxy-2-oxoadipate <=> 4-Oxalomesaconate + H2O in the cytosol. 2-Hydroxy-4-oxobutane-1,2,4-tricarboxylate 2,3-hydro-lyase (EC 4.2.1.83), encoded by sxi:SXIM_52210 or thc:TCCBUS3UF1_12920.
- 3-Hydroxypimelyl-CoA + NAD <=> 3-Ketopimelyl-CoA + NADH + H+ in the cytosol. 3-hydroxypimeloyl-CoA:NAD+ oxidoreductase (EC 1.1.1.259), encoded by cbw:RR42_s3042.

Subsystem: Benzoate degradation